modelSbo (franciscozorrilla/Chalmers-iGEM2018): Glycerolipid metabolism (part 3 of 3)
Organism: an organism or community that the file does not name
331 reactions and 36 genes.

- dihydroxyacetone phosphate + palmitoyl-CoA → CoA + acylglycerone phosphate (16:0) in the lipid particle. dihydroxyacetone phosphate acyltransferase (16:0), lipid particle (EC 2.3.1.15, 2.3.1.42), encoded by KQC42568.1 or KQC45408.1. Included by getModelFromHomology
- dihydroxyacetone phosphate + palmitoleoyl-CoA(4-) → CoA + acylglycerone phosphate (16:1) in the lipid particle. dihydroxyacetone phosphate acyltransferase (16:1), lipid particle (EC 2.3.1.15, 2.3.1.42), encoded by KQC42568.1 or KQC45408.1. Included by getModelFromHomology
- dihydroxyacetone phosphate + stearoyl-CoA → CoA + acylglycerone phosphate (18:0) in the lipid particle. dihydroxyacetone phosphate acyltransferase (18:0), lipid particle (EC 2.3.1.15, 2.3.1.42), encoded by KQC42568.1 or KQC45408.1. Included by getModelFromHomology
- dihydroxyacetone phosphate + oleoyl-CoA → CoA + acylglycerone phosphate (18:1) in the lipid particle. dihydroxyacetone phosphate acyltransferase (18:1), lipid particle (EC 2.3.1.15, 2.3.1.42), encoded by KQC42568.1 or KQC45408.1. Included by getModelFromHomology
- H2O + 1,2-diacylglycerol 3-diphosphate (1-16:0, 2-16:1) → phosphatidate (1-16:0, 2-16:1) + phosphate + H+ in the vacuolar membrane. DGPP phosphatase (1-16:0, 2-16:1), vacuolar membrane (EC 3.1.3.4, 3.1.3.81), encoded by KQC44708.1. Included by getModelFromHomology
- phosphatidate (1-16:0, 2-16:1) + H2O → phosphate + diglyceride (1-16:0, 2-16:1) in the vacuolar membrane. PA phosphatase (1-16:0, 2-16:1), vacuolar membrane (EC 3.1.3.4, 3.1.3.81), encoded by KQC44708.1. Included by getModelFromHomology
- H2O + 1,2-diacylglycerol 3-diphosphate (1-16:1, 2-16:1) → phosphate + phosphatidate (1-16:1, 2-16:1) + H+ in the vacuolar membrane. DGPP phosphatase (1-16:1, 2-16:1), vacuolar membrane (EC 3.1.3.4, 3.1.3.81), encoded by KQC44708.1. Included by getModelFromHomology
- H2O + phosphatidate (1-16:1, 2-16:1) → phosphate + diglyceride (1-16:1, 2-16:1) in the vacuolar membrane. PA phosphatase (1-16:1, 2-16:1), vacuolar membrane (EC 3.1.3.4, 3.1.3.81), encoded by KQC44708.1. Included by getModelFromHomology
- H2O + 1,2-diacylglycerol 3-diphosphate (1-18:0, 2-16:1) → phosphate + phosphatidate (1-18:0, 2-16:1) + H+ in the vacuolar membrane. DGPP phosphatase (1-18:0, 2-16:1), vacuolar membrane (EC 3.1.3.4, 3.1.3.81), encoded by KQC44708.1. Included by getModelFromHomology
- H2O + phosphatidate (1-18:0, 2-16:1) → phosphate + diglyceride (1-18:0, 2-16:1) in the vacuolar membrane. PA phosphatase (1-18:0, 2-16:1), vacuolar membrane (EC 3.1.3.4, 3.1.3.81), encoded by KQC44708.1. Included by getModelFromHomology
- H2O + 1,2-diacylglycerol 3-diphosphate (1-18:1, 2-16:1) → phosphate + phosphatidate (1-18:1, 2-16:1) + H+ in the vacuolar membrane. DGPP phosphatase (1-18:1, 2-16:1), vacuolar membrane (EC 3.1.3.4, 3.1.3.81), encoded by KQC44708.1. Included by getModelFromHomology
- H2O + phosphatidate (1-18:1, 2-16:1) → phosphate + diglyceride (1-18:1, 2-16:1) in the vacuolar membrane. PA phosphatase (1-18:1, 2-16:1), vacuolar membrane (EC 3.1.3.4, 3.1.3.81), encoded by KQC44708.1. Included by getModelFromHomology
- H2O + 1,2-diacylglycerol 3-diphosphate (1-16:0, 2-18:1) → phosphate + phosphatidate (1-16:0, 2-18:1) + H+ in the vacuolar membrane. DGPP phosphatase (1-16:0, 2-18:1), vacuolar membrane (EC 3.1.3.4, 3.1.3.81), encoded by KQC44708.1. Included by getModelFromHomology
- H2O + phosphatidate (1-16:0, 2-18:1) → phosphate + diglyceride (1-16:0, 2-18:1) in the vacuolar membrane. PA phosphatase (1-16:0, 2-18:1), vacuolar membrane (EC 3.1.3.4, 3.1.3.81), encoded by KQC44708.1. Included by getModelFromHomology
- H2O + 1,2-diacylglycerol 3-diphosphate (1-16:1, 2-18:1) → phosphate + phosphatidate (1-16:1, 2-18:1) + H+ in the vacuolar membrane. DGPP phosphatase (1-16:1, 2-18:1), vacuolar membrane (EC 3.1.3.4, 3.1.3.81), encoded by KQC44708.1. Included by getModelFromHomology
- H2O + phosphatidate (1-16:1, 2-18:1) → phosphate + diglyceride (1-16:1, 2-18:1) in the vacuolar membrane. PA phosphatase (1-16:1, 2-18:1), vacuolar membrane (EC 3.1.3.4, 3.1.3.81), encoded by KQC44708.1. Included by getModelFromHomology
- H2O + 1,2-diacylglycerol 3-diphosphate (1-18:0, 2-18:1) → phosphate + phosphatidate (1-18:0, 2-18:1) + H+ in the vacuolar membrane. DGPP phosphatase (1-18:0, 2-18:1), vacuolar membrane (EC 3.1.3.4, 3.1.3.81), encoded by KQC44708.1. Included by getModelFromHomology
- H2O + phosphatidate (1-18:0, 2-18:1) → phosphate + diglyceride (1-18:0, 2-18:1) in the vacuolar membrane. PA phosphatase (1-18:0, 2-18:1), vacuolar membrane (EC 3.1.3.4, 3.1.3.81), encoded by KQC44708.1. Included by getModelFromHomology
- H2O + 1,2-diacylglycerol 3-diphosphate (1-18:1, 2-18:1) → phosphate + phosphatidate (1-18:1, 2-18:1) + H+ in the vacuolar membrane. DGPP phosphatase (1-18:1, 2-18:1), vacuolar membrane (EC 3.1.3.4, 3.1.3.81), encoded by KQC44708.1. Included by getModelFromHomology
- H2O + phosphatidate (1-18:1, 2-18:1) → phosphate + diglyceride (1-18:1, 2-18:1) in the vacuolar membrane. PA phosphatase (1-18:1, 2-18:1), vacuolar membrane (EC 3.1.3.4, 3.1.3.81), encoded by KQC44708.1. Included by getModelFromHomology
- H2O + 1-acyl-sn-glycerol 3-phosphate (16:0) → phosphate + 1-monoglyceride (16:0) in the vacuolar membrane. lysoPA phosphatase (16:0), vacuolar membrane (EC 3.1.3.4, 3.1.3.81), encoded by KQC44708.1. Included by getModelFromHomology
- H2O + 1-acyl-sn-glycerol 3-phosphate (16:1) → phosphate + 1-monoglyceride (16:1) in the vacuolar membrane. lysoPA phosphatase (16:1), vacuolar membrane (EC 3.1.3.4, 3.1.3.81), encoded by KQC44708.1. Included by getModelFromHomology
- H2O + 1-acyl-sn-glycerol 3-phosphate (18:0) → phosphate + 1-monoglyceride (18:0) in the vacuolar membrane. lysoPA phosphatase (18:0), vacuolar membrane (EC 3.1.3.4, 3.1.3.81), encoded by KQC44708.1. Included by getModelFromHomology
- H2O + 1-acyl-sn-glycerol 3-phosphate (18:1) → phosphate + 1-monoglyceride (18:1) in the vacuolar membrane. lysoPA phosphatase (18:1), vacuolar membrane (EC 3.1.3.4, 3.1.3.81), encoded by KQC44708.1. Included by getModelFromHomology
- H2O + diglyceride (1-16:0, 2-18:1) → H+ + 1-monoglyceride (16:0) + oleate in the mitochondrion. DAG lipase (1-16:0, 2-18:1), mitochondrion (EC 3.1.1.3), encoded by KQC44918.1. Included by getModelFromHomology
- H2O + diglyceride (1-16:1, 2-18:1) → H+ + oleate + 1-monoglyceride (16:1) in the mitochondrion. DAG lipase (1-16:1, 2-18:1), mitochondrion (EC 3.1.1.3), encoded by KQC44918.1. Included by getModelFromHomology
- H2O + diglyceride (1-18:0, 2-18:1) → H+ + oleate + 1-monoglyceride (18:0) in the mitochondrion. DAG lipase (1-18:0, 2-18:1), mitochondrion (EC 3.1.1.3), encoded by KQC44918.1. Included by getModelFromHomology
- H2O + diglyceride (1-18:1, 2-18:1) → H+ + oleate + 1-monoglyceride (18:1) in the mitochondrion. DAG lipase (1-18:1, 2-18:1), mitochondrion (EC 3.1.1.3), encoded by KQC44918.1. Included by getModelFromHomology
- H2O + phosphatidylcholine (1-16:0, 2-16:1) → H+ + palmitoleate + 1-acylglycerophosphocholine (16:0) in the lipid particle. PC phospholipase A2 (1-16:0, 2-16:1), lipid particle (EC 3.1.1.3), encoded by KQC41069.1 or KQC42546.1. Included by getModelFromHomology
- H2O + phosphatidylcholine (1-16:1, 2-16:1) → H+ + palmitoleate + 1-acylglycerophosphocholine (16:1) in the lipid particle. PC phospholipase A2 (1-16:1, 2-16:1), lipid particle (EC 3.1.1.3), encoded by KQC41069.1 or KQC42546.1. Included by getModelFromHomology
- H2O + phosphatidylcholine (1-18:0, 2-16:1) → H+ + palmitoleate + 1-acylglycerophosphocholine (18:0) in the lipid particle. PC phospholipase A2 (1-18:0, 2-16:1), lipid particle (EC 3.1.1.3), encoded by KQC41069.1 or KQC42546.1. Included by getModelFromHomology
- H2O + phosphatidylcholine (1-18:1, 2-16:1) → H+ + palmitoleate + 1-acylglycerophosphocholine (18:1) in the lipid particle. PC phospholipase A2 (1-18:1, 2-16:1), lipid particle (EC 3.1.1.3), encoded by KQC41069.1 or KQC42546.1. Included by getModelFromHomology
- H2O + phosphatidylcholine (1-16:0, 2-18:1) → H+ + oleate + 1-acylglycerophosphocholine (16:0) in the lipid particle. PC phospholipase A2 (1-16:0, 2-18:1), lipid particle (EC 3.1.1.3), encoded by KQC41069.1 or KQC42546.1. Included by getModelFromHomology
- H2O + phosphatidylcholine (1-16:1, 2-18:1) → H+ + oleate + 1-acylglycerophosphocholine (16:1) in the lipid particle. PC phospholipase A2 (1-16:1, 2-18:1), lipid particle (EC 3.1.1.3), encoded by KQC41069.1 or KQC42546.1. Included by getModelFromHomology
- H2O + phosphatidylcholine (1-18:0, 2-18:1) → H+ + oleate + 1-acylglycerophosphocholine (18:0) in the lipid particle. PC phospholipase A2 (1-18:0, 2-18:1), lipid particle (EC 3.1.1.3), encoded by KQC41069.1 or KQC42546.1. Included by getModelFromHomology
- H2O + phosphatidylcholine (1-18:1, 2-18:1) → H+ + oleate + 1-acylglycerophosphocholine (18:1) in the lipid particle. PC phospholipase A2 (1-18:1, 2-18:1), lipid particle (EC 3.1.1.3), encoded by KQC41069.1 or KQC42546.1. Included by getModelFromHomology
- H2O + phosphatidylethanolamine (1-16:0, 2-16:1) → H+ + palmitoleate + 1-acylglycerophosphoethanolamine (16:0) in the lipid particle. PE phospholipase A2 (1-16:0, 2-16:1), lipid particle (EC 3.1.1.3), encoded by KQC41069.1 or KQC42546.1. Included by getModelFromHomology
- oleoyl-CoA + 1-acylglycerophosphoethanolamine (16:0) → CoA + phosphatidylethanolamine (1-16:0, 2-18:1) in the lipid particle. lysoPE (1-16:0) oleoyl-CoA acyltransferase, lipid particle (EC 3.1.1.3), encoded by KQC42058.1. Included by getModelFromHomology
- H2O + phosphatidylethanolamine (1-16:0, 2-18:1) → H+ + oleate + 1-acylglycerophosphoethanolamine (16:0) in the lipid particle. PE phospholipase A2 (1-16:0, 2-18:1), lipid particle (EC 3.1.1.3), encoded by KQC41069.1 or KQC42546.1. Included by getModelFromHomology
- H2O + phosphatidylethanolamine (1-16:1, 2-16:1) → H+ + palmitoleate + 1-acylglycerophosphoethanolamine (16:1) in the lipid particle. PE phospholipase A2 (1-16:1, 2-16:1), lipid particle (EC 3.1.1.3), encoded by KQC41069.1 or KQC42546.1. Included by getModelFromHomology
- oleoyl-CoA + 1-acylglycerophosphoethanolamine (16:1) → CoA + phosphatidylethanolamine (1-16:1, 2-18:1) in the lipid particle. lysoPE (1-16:1) oleoyl-CoA acyltransferase, lipid particle (EC 3.1.1.3), encoded by KQC42058.1. Included by getModelFromHomology
- H2O + phosphatidylethanolamine (1-16:1, 2-18:1) → H+ + oleate + 1-acylglycerophosphoethanolamine (16:1) in the lipid particle. PE phospholipase A2 (1-16:1, 2-18:1), lipid particle (EC 3.1.1.3), encoded by KQC41069.1 or KQC42546.1. Included by getModelFromHomology
- H2O + phosphatidylethanolamine (1-18:0, 2-16:1) → H+ + palmitoleate + 1-acylglycerophosphoethanolamine (18:0) in the lipid particle. PE phospholipase A2 (1-18:0, 2-16:1), lipid particle (EC 3.1.1.3), encoded by KQC41069.1 or KQC42546.1. Included by getModelFromHomology
- oleoyl-CoA + 1-acylglycerophosphoethanolamine (18:0) → CoA + phosphatidylethanolamine (1-18:0, 2-18:1) in the lipid particle. lysoPE (1-18:0) oleoyl-CoA acyltransferase, lipid particle (EC 3.1.1.3), encoded by KQC42058.1. Included by getModelFromHomology
- H2O + phosphatidylethanolamine (1-18:0, 2-18:1) → H+ + oleate + 1-acylglycerophosphoethanolamine (18:0) in the lipid particle. PE phospholipase A2 (1-18:0, 2-18:1), lipid particle (EC 3.1.1.3), encoded by KQC41069.1 or KQC42546.1. Included by getModelFromHomology
- H2O + phosphatidylethanolamine (1-18:1, 2-16:1) → H+ + palmitoleate + 1-acylglycerophosphoethanolamine (18:1) in the lipid particle. PE phospholipase A2 (1-18:1, 2-16:1), lipid particle (EC 3.1.1.3), encoded by KQC41069.1 or KQC42546.1. Included by getModelFromHomology
- oleoyl-CoA + 1-acylglycerophosphoethanolamine (18:1) → CoA + phosphatidylethanolamine (1-18:1, 2-18:1) in the lipid particle. lysoPE (1-18:1) oleoyl-CoA acyltransferase, lipid particle (EC 3.1.1.3), encoded by KQC42058.1. Included by getModelFromHomology
- H2O + phosphatidylethanolamine (1-18:1, 2-18:1) → H+ + oleate + 1-acylglycerophosphoethanolamine (18:1) in the lipid particle. PE phospholipase A2 (1-18:1, 2-18:1), lipid particle (EC 3.1.1.3), encoded by KQC41069.1 or KQC42546.1. Included by getModelFromHomology
- ATP + glycerol → ADP + glycerol 3-phosphate + H+ in the cytoplasm. glycerol kinase (EC 2.7.1.30), encoded by KQC43604.1. Included by getModelFromHomology
- glycerol 3-phosphate + H2O → glycerol + phosphate in the cytoplasm. glycerol-3-phosphatase (EC 3.1.3.21), encoded by KQC43262.1 or KQC43528.1 or KQC43529.1 or KQC44376.1. Included by getModelFromHomology
- palmitoyl-CoA + diglyceride (1-16:0, 2-16:1) → CoA + triglyceride (1-16:0, 2-16:1, 3-16:0) in the lipid particle. diacylglycerol acyltransferase (1-16:0, 2-16:1, 3-16:0), lipid particle (EC 2.3.1.20, 2.3.1.22), encoded by KQC40924.1. Included by getModelFromHomology
- triglyceride (1-16:0, 2-16:1, 3-16:0) + H2O → H+ + palmitate + diglyceride (1-16:0, 2-16:1) in the lipid particle. TAG lipase (1-16:0, 2-16:1, 3-16:0), lipid particle (EC 3.1.1.-, 3.1.1.3), encoded by KQC41069.1 or KQC42058.1 or KQC42546.1 or KQC45218.1 or KQC45605.1. Included by getModelFromHomology
- palmitoleoyl-CoA(4-) + diglyceride (1-16:0, 2-16:1) → CoA + triglyceride (1-16:0, 2-16:1, 3-16:1) in the lipid particle. diacylglycerol acyltransferase (1-16:0, 2-16:1, 3-16:1), lipid particle (EC 2.3.1.20, 2.3.1.22), encoded by KQC40924.1. Included by getModelFromHomology
- triglyceride (1-16:0, 2-16:1, 3-16:1) + H2O → H+ + palmitoleate + diglyceride (1-16:0, 2-16:1) in the lipid particle. TAG lipase (1-16:0, 2-16:1, 3-16:1), lipid particle (EC 3.1.1.-, 3.1.1.3), encoded by KQC41069.1 or KQC42058.1 or KQC42546.1 or KQC45605.1. Included by getModelFromHomology
- stearoyl-CoA + diglyceride (1-16:0, 2-16:1) → CoA + triglyceride (1-16:0, 2-16:1, 3-18:0) in the lipid particle. diacylglycerol acyltransferase (1-16:0, 2-16:1, 3-18:0), lipid particle (EC 2.3.1.20, 2.3.1.22), encoded by KQC40924.1. Included by getModelFromHomology
- triglyceride (1-16:0, 2-16:1, 3-18:0) + H2O → H+ + stearate + diglyceride (1-16:0, 2-16:1) in the lipid particle. TAG lipase (1-16:0, 2-16:1, 3-18:0), lipid particle (EC 3.1.1.-, 3.1.1.3), encoded by KQC41069.1 or KQC42058.1 or KQC42546.1 or KQC45605.1. Included by getModelFromHomology
- oleoyl-CoA + diglyceride (1-16:0, 2-16:1) → CoA + triglyceride (1-16:0, 2-16:1, 3-18:1) in the lipid particle. diacylglycerol acyltransferase (1-16:0, 2-16:1, 3-18:1), lipid particle (EC 2.3.1.20, 2.3.1.22), encoded by KQC40924.1. Included by getModelFromHomology
- triglyceride (1-16:0, 2-16:1, 3-18:1) + H2O → H+ + oleate + diglyceride (1-16:0, 2-16:1) in the lipid particle. TAG lipase (1-16:0, 2-16:1, 3-18:1), lipid particle (EC 3.1.1.-, 3.1.1.3), encoded by KQC41069.1 or KQC42058.1 or KQC42546.1 or KQC45605.1. Included by getModelFromHomology
- diglyceride (1-16:0, 2-16:1) + H2O → H+ + palmitoleate + 1-monoglyceride (16:0) in the lipid particle. DAG lipase (1-16:0, 2-16:1), lipid particle (EC 3.1.1.3), encoded by KQC42058.1. Included by getModelFromHomology
- H2O + 1-monoglyceride (16:0) → H+ + palmitate + glycerol in the lipid particle. MAG lipase (1-16:0), lipid particle (EC 3.1.1.23), encoded by KQC42716.1. Included by getModelFromHomology
- palmitoyl-CoA + diglyceride (1-16:0, 2-18:1) → CoA + triglyceride (1-16:0, 2-18:1, 3-16:0) in the lipid particle. diacylglycerol acyltransferase (1-16:0, 2-18:1, 3-16:0), lipid particle (EC 2.3.1.20, 2.3.1.22), encoded by KQC40924.1. Included by getModelFromHomology
- triglyceride (1-16:0, 2-18:1, 3-16:0) + H2O → H+ + palmitate + diglyceride (1-16:0, 2-18:1) in the lipid particle. TAG lipase (1-16:0, 2-18:1, 3-16:0), lipid particle (EC 3.1.1.-, 3.1.1.3), encoded by KQC41069.1 or KQC42058.1 or KQC42546.1 or KQC45605.1. Included by getModelFromHomology
- palmitoleoyl-CoA(4-) + diglyceride (1-16:0, 2-18:1) → CoA + triglyceride (1-16:0, 2-18:1, 3-16:1) in the lipid particle. diacylglycerol acyltransferase (1-16:0, 2-18:1, 3-16:1), lipid particle (EC 2.3.1.20, 2.3.1.22), encoded by KQC40924.1. Included by getModelFromHomology
- triglyceride (1-16:0, 2-18:1, 3-16:1) + H2O → H+ + palmitoleate + diglyceride (1-16:0, 2-18:1) in the lipid particle. TAG lipase (1-16:0, 2-18:1, 3-16:1), lipid particle (EC 3.1.1.-, 3.1.1.3), encoded by KQC41069.1 or KQC42058.1 or KQC42546.1 or KQC45605.1. Included by getModelFromHomology
- stearoyl-CoA + diglyceride (1-16:0, 2-18:1) → CoA + triglyceride (1-16:0, 2-18:1, 3-18:0) in the lipid particle. diacylglycerol acyltransferase (1-16:0, 2-18:1, 3-18:0), lipid particle (EC 2.3.1.20, 2.3.1.22), encoded by KQC40924.1. Included by getModelFromHomology
- triglyceride (1-16:0, 2-18:1, 3-18:0) + H2O → H+ + stearate + diglyceride (1-16:0, 2-18:1) in the lipid particle. TAG lipase (1-16:0, 2-18:1, 3-18:0), lipid particle (EC 3.1.1.-, 3.1.1.3), encoded by KQC41069.1 or KQC42058.1 or KQC42546.1 or KQC45605.1. Included by getModelFromHomology
- oleoyl-CoA + diglyceride (1-16:0, 2-18:1) → CoA + triglyceride (1-16:0, 2-18:1, 3-18:1) in the lipid particle. diacylglycerol acyltransferase (1-16:0, 2-18:1, 3-18:1), lipid particle (EC 2.3.1.20, 2.3.1.22), encoded by KQC40924.1. Included by getModelFromHomology
- triglyceride (1-16:0, 2-18:1, 3-18:1) + H2O → H+ + oleate + diglyceride (1-16:0, 2-18:1) in the lipid particle. TAG lipase (1-16:0, 2-18:1, 3-18:1), lipid particle (EC 3.1.1.-, 3.1.1.3), encoded by KQC41069.1 or KQC42058.1 or KQC42546.1 or KQC45605.1. Included by getModelFromHomology
- diglyceride (1-16:0, 2-18:1) + H2O → H+ + oleate + 1-monoglyceride (16:0) in the lipid particle. DAG lipase (1-16:0, 2-18:1), lipid particle (EC 3.1.1.3), encoded by KQC42058.1. Included by getModelFromHomology
- palmitoyl-CoA + diglyceride (1-16:1, 2-16:1) → CoA + triglyceride (1-16:1, 2-16:1, 3-16:0) in the lipid particle. diacylglycerol acyltransferase (1-16:1, 2-16:1, 3-16:0), lipid particle (EC 2.3.1.20, 2.3.1.22), encoded by KQC40924.1. Included by getModelFromHomology
- triglyceride (1-16:1, 2-16:1, 3-16:0) + H2O → H+ + palmitate + diglyceride (1-16:1, 2-16:1) in the lipid particle. TAG lipase (1-16:1, 2-16:1, 3-16:0), lipid particle (EC 3.1.1.-, 3.1.1.3), encoded by KQC41069.1 or KQC42058.1 or KQC42546.1 or KQC45605.1. Included by getModelFromHomology
- palmitoleoyl-CoA(4-) + diglyceride (1-16:1, 2-16:1) → CoA + triglyceride (1-16:1, 2-16:1, 3-16:1) in the lipid particle. diacylglycerol acyltransferase (1-16:1, 2-16:1, 3-16:1), lipid particle (EC 2.3.1.20, 2.3.1.22), encoded by KQC40924.1. Included by getModelFromHomology
- triglyceride (1-16:1, 2-16:1, 3-16:1) + H2O → H+ + palmitoleate + diglyceride (1-16:1, 2-16:1) in the lipid particle. TAG lipase (1-16:1, 2-16:1, 3-16:1), lipid particle (EC 3.1.1.-, 3.1.1.3), encoded by KQC41069.1 or KQC42058.1 or KQC42546.1 or KQC45605.1. Included by getModelFromHomology
- stearoyl-CoA + diglyceride (1-16:1, 2-16:1) → CoA + triglyceride (1-16:1, 2-16:1, 3-18:0) in the lipid particle. diacylglycerol acyltransferase (1-16:1, 2-16:1, 3-18:0), lipid particle (EC 2.3.1.20, 2.3.1.22), encoded by KQC40924.1. Included by getModelFromHomology
- triglyceride (1-16:1, 2-16:1, 3-18:0) + H2O → H+ + stearate + diglyceride (1-16:1, 2-16:1) in the lipid particle. TAG lipase (1-16:1, 2-16:1, 3-18:0), lipid particle (EC 3.1.1.-, 3.1.1.3), encoded by KQC41069.1 or KQC42058.1 or KQC42546.1 or KQC45605.1. Included by getModelFromHomology
- oleoyl-CoA + diglyceride (1-16:1, 2-16:1) → CoA + triglyceride (1-16:1, 2-16:1, 3-18:1) in the lipid particle. diacylglycerol acyltransferase (1-16:1, 2-16:1, 3-18:1), lipid particle (EC 2.3.1.20, 2.3.1.22), encoded by KQC40924.1. Included by getModelFromHomology
- triglyceride (1-16:1, 2-16:1, 3-18:1) + H2O → H+ + oleate + diglyceride (1-16:1, 2-16:1) in the lipid particle. TAG lipase (1-16:1, 2-16:1, 3-18:1), lipid particle (EC 3.1.1.-, 3.1.1.3), encoded by KQC41069.1 or KQC42058.1 or KQC42546.1 or KQC45605.1. Included by getModelFromHomology
- diglyceride (1-16:1, 2-16:1) + H2O → H+ + palmitoleate + 1-monoglyceride (16:1) in the lipid particle. DAG lipase (1-16:1, 2-16:1), lipid particle (EC 3.1.1.3), encoded by KQC42058.1 or KQC45218.1. Included by getModelFromHomology
- H2O + 1-monoglyceride (16:1) → H+ + palmitoleate + glycerol in the lipid particle. MAG lipase (1-16:1), lipid particle (EC 3.1.1.23), encoded by KQC42716.1. Included by getModelFromHomology
- palmitoyl-CoA + diglyceride (1-16:1, 2-18:1) → CoA + triglyceride (1-16:1, 2-18:1, 3-16:0) in the lipid particle. diacylglycerol acyltransferase (1-16:1, 2-18:1, 3-16:0), lipid particle (EC 2.3.1.20, 2.3.1.22), encoded by KQC40924.1. Included by getModelFromHomology
- triglyceride (1-16:1, 2-18:1, 3-16:0) + H2O → H+ + palmitate + diglyceride (1-16:1, 2-18:1) in the lipid particle. TAG lipase (1-16:1, 2-18:1, 3-16:0), lipid particle (EC 3.1.1.-, 3.1.1.3), encoded by KQC41069.1 or KQC42058.1 or KQC42546.1 or KQC45605.1. Included by getModelFromHomology
- palmitoleoyl-CoA(4-) + diglyceride (1-16:1, 2-18:1) → CoA + triglyceride (1-16:1, 2-18:1, 3-16:1) in the lipid particle. diacylglycerol acyltransferase (1-16:1, 2-18:1, 3-16:1), lipid particle (EC 2.3.1.20, 2.3.1.22), encoded by KQC40924.1. Included by getModelFromHomology
- triglyceride (1-16:1, 2-18:1, 3-16:1) + H2O → H+ + palmitoleate + diglyceride (1-16:1, 2-18:1) in the lipid particle. TAG lipase (1-16:1, 2-18:1, 3-16:1), lipid particle (EC 3.1.1.-, 3.1.1.3), encoded by KQC41069.1 or KQC42058.1 or KQC42546.1 or KQC45605.1. Included by getModelFromHomology
- stearoyl-CoA + diglyceride (1-16:1, 2-18:1) → CoA + triglyceride (1-16:1, 2-18:1, 3-18:0) in the lipid particle. diacylglycerol acyltransferase (1-16:1, 2-18:1, 3-18:0), lipid particle (EC 2.3.1.20, 2.3.1.22), encoded by KQC40924.1. Included by getModelFromHomology
- triglyceride (1-16:1, 2-18:1, 3-18:0) + H2O → H+ + stearate + diglyceride (1-16:1, 2-18:1) in the lipid particle. TAG lipase (1-16:1, 2-18:1, 3-18:0), lipid particle (EC 3.1.1.-, 3.1.1.3), encoded by KQC41069.1 or KQC42058.1 or KQC42546.1 or KQC45605.1. Included by getModelFromHomology
- oleoyl-CoA + diglyceride (1-16:1, 2-18:1) → CoA + triglyceride (1-16:1, 2-18:1, 3-18:1) in the lipid particle. diacylglycerol acyltransferase (1-16:1, 2-18:1, 3-18:1), lipid particle (EC 2.3.1.20, 2.3.1.22), encoded by KQC40924.1. Included by getModelFromHomology
- triglyceride (1-16:1, 2-18:1, 3-18:1) + H2O → H+ + oleate + diglyceride (1-16:1, 2-18:1) in the lipid particle. TAG lipase (1-16:1, 2-18:1, 3-18:1), lipid particle (EC 3.1.1.-, 3.1.1.3), encoded by KQC41069.1 or KQC42058.1 or KQC42546.1 or KQC45605.1. Included by getModelFromHomology
- diglyceride (1-16:1, 2-18:1) + H2O → H+ + oleate + 1-monoglyceride (16:1) in the lipid particle. DAG lipase (1-16:1, 2-18:1), lipid particle (EC 3.1.1.3), encoded by KQC42058.1. Included by getModelFromHomology
- palmitoyl-CoA + diglyceride (1-18:0, 2-16:1) → CoA + triglyceride (1-18:0, 2-16:1, 3-16:0) in the lipid particle. diacylglycerol acyltransferase (1-18:0, 2-16:1, 3-16:0), lipid particle (EC 2.3.1.20, 2.3.1.22), encoded by KQC40924.1. Included by getModelFromHomology
- triglyceride (1-18:0, 2-16:1, 3-16:0) + H2O → H+ + palmitate + diglyceride (1-18:0, 2-16:1) in the lipid particle. TAG lipase (1-18:0, 2-16:1, 3-16:0), lipid particle (EC 3.1.1.-, 3.1.1.3), encoded by KQC41069.1 or KQC42058.1 or KQC42546.1 or KQC45605.1. Included by getModelFromHomology
- palmitoleoyl-CoA(4-) + diglyceride (1-18:0, 2-16:1) → CoA + triglyceride (1-18:0, 2-16:1, 3-16:1) in the lipid particle. diacylglycerol acyltransferase (1-18:0, 2-16:1, 3-16:1), lipid particle (EC 2.3.1.20, 2.3.1.22), encoded by KQC40924.1. Included by getModelFromHomology
- triglyceride (1-18:0, 2-16:1, 3-16:1) + H2O → H+ + palmitoleate + diglyceride (1-18:0, 2-16:1) in the lipid particle. TAG lipase (1-18:0, 2-16:1, 3-16:1), lipid particle (EC 3.1.1.-, 3.1.1.3), encoded by KQC41069.1 or KQC42058.1 or KQC42546.1 or KQC45605.1. Included by getModelFromHomology
- stearoyl-CoA + diglyceride (1-18:0, 2-16:1) → CoA + triglyceride (1-18:0, 2-16:1, 3-18:0) in the lipid particle. diacylglycerol acyltransferase (1-18:0, 2-16:1, 3-18:0), lipid particle (EC 2.3.1.20, 2.3.1.22), encoded by KQC40924.1. Included by getModelFromHomology
- triglyceride (1-18:0, 2-16:1, 3-18:0) + H2O → H+ + stearate + diglyceride (1-18:0, 2-16:1) in the lipid particle. TAG lipase (1-18:0, 2-16:1, 3-18:0), lipid particle (EC 3.1.1.-, 3.1.1.3), encoded by KQC41069.1 or KQC42058.1 or KQC42546.1 or KQC45605.1. Included by getModelFromHomology
- oleoyl-CoA + diglyceride (1-18:0, 2-16:1) → CoA + triglyceride (1-18:0, 2-16:1, 3-18:1) in the lipid particle. diacylglycerol acyltransferase (1-18:0, 2-16:1, 3-18:1), lipid particle (EC 2.3.1.20, 2.3.1.22), encoded by KQC40924.1. Included by getModelFromHomology
- triglyceride (1-18:0, 2-16:1, 3-18:1) + H2O → H+ + oleate + diglyceride (1-18:0, 2-16:1) in the lipid particle. TAG lipase (1-18:0, 2-16:1, 3-18:1), lipid particle (EC 3.1.1.-, 3.1.1.3), encoded by KQC41069.1 or KQC42058.1 or KQC42546.1 or KQC45605.1. Included by getModelFromHomology
- diglyceride (1-18:0, 2-16:1) + H2O → H+ + palmitoleate + 1-monoglyceride (18:0) in the lipid particle. DAG lipase (1-18:0, 2-16:1), lipid particle (EC 3.1.1.3), encoded by KQC42058.1. Included by getModelFromHomology
- H2O + 1-monoglyceride (18:0) → H+ + stearate + glycerol in the lipid particle. MAG lipase (1-18:0), lipid particle (EC 3.1.1.23), encoded by KQC42716.1. Included by getModelFromHomology
- palmitoyl-CoA + diglyceride (1-18:0, 2-18:1) → CoA + triglyceride (1-18:0, 2-18:1, 3-16:0) in the lipid particle. diacylglycerol acyltransferase (1-18:0, 2-18:1, 3-16:0), lipid particle (EC 2.3.1.20, 2.3.1.22), encoded by KQC40924.1. Included by getModelFromHomology
- triglyceride (1-18:0, 2-18:1, 3-16:0) + H2O → H+ + palmitate + diglyceride (1-18:0, 2-18:1) in the lipid particle. TAG lipase (1-18:0, 2-18:1, 3-16:0), lipid particle (EC 3.1.1.-, 3.1.1.3), encoded by KQC41069.1 or KQC42058.1 or KQC42546.1 or KQC45605.1. Included by getModelFromHomology
- palmitoleoyl-CoA(4-) + diglyceride (1-18:0, 2-18:1) → CoA + triglyceride (1-18:0, 2-18:1, 3-16:1) in the lipid particle. diacylglycerol acyltransferase (1-18:0, 2-18:1, 3-16:1), lipid particle (EC 2.3.1.20, 2.3.1.22), encoded by KQC40924.1. Included by getModelFromHomology
- triglyceride (1-18:0, 2-18:1, 3-16:1) + H2O → H+ + palmitoleate + diglyceride (1-18:0, 2-18:1) in the lipid particle. TAG lipase (1-18:0, 2-18:1, 3-16:1), lipid particle (EC 3.1.1.-, 3.1.1.3), encoded by KQC41069.1 or KQC42058.1 or KQC42546.1 or KQC45605.1. Included by getModelFromHomology
- stearoyl-CoA + diglyceride (1-18:0, 2-18:1) → CoA + triglyceride (1-18:0, 2-18:1, 3-18:0) in the lipid particle. diacylglycerol acyltransferase (1-18:0, 2-18:1, 3-18:0), lipid particle (EC 2.3.1.20, 2.3.1.22), encoded by KQC40924.1. Included by getModelFromHomology
- triglyceride (1-18:0, 2-18:1, 3-18:0) + H2O → H+ + stearate + diglyceride (1-18:0, 2-18:1) in the lipid particle. TAG lipase (1-18:0, 2-18:1, 3-18:0), lipid particle (EC 3.1.1.-, 3.1.1.3), encoded by KQC41069.1 or KQC42058.1 or KQC42546.1 or KQC45605.1. Included by getModelFromHomology
- oleoyl-CoA + diglyceride (1-18:0, 2-18:1) → CoA + triglyceride (1-18:0, 2-18:1, 3-18:1) in the lipid particle. diacylglycerol acyltransferase (1-18:0, 2-18:1, 3-18:1), lipid particle (EC 2.3.1.20, 2.3.1.22), encoded by KQC40924.1. Included by getModelFromHomology
- triglyceride (1-18:0, 2-18:1, 3-18:1) + H2O → H+ + oleate + diglyceride (1-18:0, 2-18:1) in the lipid particle. TAG lipase (1-18:0, 2-18:1, 3-18:1), lipid particle (EC 3.1.1.-, 3.1.1.3), encoded by KQC41069.1 or KQC42058.1 or KQC42546.1 or KQC45605.1. Included by getModelFromHomology
- diglyceride (1-18:0, 2-18:1) + H2O → H+ + oleate + 1-monoglyceride (18:0) in the lipid particle. DAG lipase (1-18:0, 2-18:1), lipid particle (EC 3.1.1.3), encoded by KQC42058.1. Included by getModelFromHomology
- palmitoyl-CoA + diglyceride (1-18:1, 2-16:1) → CoA + triglyceride (1-18:1, 2-16:1, 3-16:0) in the lipid particle. diacylglycerol acyltransferase (1-18:1, 2-16:1, 3-16:0), lipid particle (EC 2.3.1.20, 2.3.1.22), encoded by KQC40924.1. Included by getModelFromHomology
- triglyceride (1-18:1, 2-16:1, 3-16:0) + H2O → H+ + palmitate + diglyceride (1-18:1, 2-16:1) in the lipid particle. TAG lipase (1-18:1, 2-16:1, 3-16:0), lipid particle (EC 3.1.1.-, 3.1.1.3), encoded by KQC41069.1 or KQC42058.1 or KQC42546.1 or KQC45605.1. Included by getModelFromHomology
- palmitoleoyl-CoA(4-) + diglyceride (1-18:1, 2-16:1) → CoA + triglyceride (1-18:1, 2-16:1, 3-16:1) in the lipid particle. diacylglycerol acyltransferase (1-18:1, 2-16:1, 3-16:1), lipid particle (EC 2.3.1.20, 2.3.1.22), encoded by KQC40924.1. Included by getModelFromHomology
- triglyceride (1-18:1, 2-16:1, 3-16:1) + H2O → H+ + palmitoleate + diglyceride (1-18:1, 2-16:1) in the lipid particle. TAG lipase (1-18:1, 2-16:1, 3-16:1), lipid particle (EC 3.1.1.-, 3.1.1.3), encoded by KQC41069.1 or KQC42058.1 or KQC42546.1 or KQC45605.1. Included by getModelFromHomology
- stearoyl-CoA + diglyceride (1-18:1, 2-16:1) → CoA + triglyceride (1-18:1, 2-16:1, 3-18:0) in the lipid particle. diacylglycerol acyltransferase (1-18:1, 2-16:1, 3-18:0), lipid particle (EC 2.3.1.20, 2.3.1.22), encoded by KQC40924.1. Included by getModelFromHomology
- triglyceride (1-18:1, 2-16:1, 3-18:0) + H2O → H+ + stearate + diglyceride (1-18:1, 2-16:1) in the lipid particle. TAG lipase (1-18:1, 2-16:1, 3-18:0), lipid particle (EC 3.1.1.-, 3.1.1.3), encoded by KQC41069.1 or KQC42058.1 or KQC42546.1 or KQC45605.1. Included by getModelFromHomology
- oleoyl-CoA + diglyceride (1-18:1, 2-16:1) → CoA + triglyceride (1-18:1, 2-16:1, 3-18:1) in the lipid particle. diacylglycerol acyltransferase (1-18:1, 2-16:1, 3-18:1), lipid particle (EC 2.3.1.20, 2.3.1.22), encoded by KQC40924.1. Included by getModelFromHomology
- triglyceride (1-18:1, 2-16:1, 3-18:1) + H2O → H+ + oleate + diglyceride (1-18:1, 2-16:1) in the lipid particle. TAG lipase (1-18:1, 2-16:1, 3-18:1), lipid particle (EC 3.1.1.-, 3.1.1.3), encoded by KQC41069.1 or KQC42058.1 or KQC42546.1 or KQC45605.1. Included by getModelFromHomology
- diglyceride (1-18:1, 2-16:1) + H2O → H+ + palmitoleate + 1-monoglyceride (18:1) in the lipid particle. DAG lipase (1-18:1, 2-16:1), lipid particle (EC 3.1.1.3), encoded by KQC42058.1. Included by getModelFromHomology
- H2O + 1-monoglyceride (18:1) → H+ + oleate + glycerol in the lipid particle. MAG lipase (1-18:1), lipid particle (EC 3.1.1.23), encoded by KQC42716.1. Included by getModelFromHomology
- palmitoyl-CoA + diglyceride (1-18:1, 2-18:1) → CoA + triglyceride (1-18:1, 2-18:1, 3-16:0) in the lipid particle. diacylglycerol acyltransferase (1-18:1, 2-18:1, 3-16:0), lipid particle (EC 2.3.1.20, 2.3.1.22), encoded by KQC40924.1. Included by getModelFromHomology
- triglyceride (1-18:1, 2-18:1, 3-16:0) + H2O → H+ + palmitate + diglyceride (1-18:1, 2-18:1) in the lipid particle. TAG lipase (1-18:1, 2-18:1, 3-16:0), lipid particle (EC 3.1.1.-, 3.1.1.3), encoded by KQC41069.1 or KQC42058.1 or KQC42546.1 or KQC45605.1. Included by getModelFromHomology
- palmitoleoyl-CoA(4-) + diglyceride (1-18:1, 2-18:1) → CoA + triglyceride (1-18:1, 2-18:1, 3-16:1) in the lipid particle. diacylglycerol acyltransferase (1-18:1, 2-18:1, 3-16:1), lipid particle (EC 2.3.1.20, 2.3.1.22), encoded by KQC40924.1. Included by getModelFromHomology
- triglyceride (1-18:1, 2-18:1, 3-16:1) + H2O → H+ + palmitoleate + diglyceride (1-18:1, 2-18:1) in the lipid particle. TAG lipase (1-18:1, 2-18:1, 3-16:1), lipid particle (EC 3.1.1.-, 3.1.1.3), encoded by KQC41069.1 or KQC42058.1 or KQC42546.1 or KQC45605.1. Included by getModelFromHomology
- stearoyl-CoA + diglyceride (1-18:1, 2-18:1) → CoA + triglyceride (1-18:1, 2-18:1, 3-18:0) in the lipid particle. diacylglycerol acyltransferase (1-18:1, 2-18:1, 3-18:0), lipid particle (EC 2.3.1.20, 2.3.1.22), encoded by KQC40924.1. Included by getModelFromHomology
- triglyceride (1-18:1, 2-18:1, 3-18:0) + H2O → H+ + stearate + diglyceride (1-18:1, 2-18:1) in the lipid particle. TAG lipase (1-18:1, 2-18:1, 3-18:0), lipid particle (EC 3.1.1.-, 3.1.1.3), encoded by KQC41069.1 or KQC42058.1 or KQC42546.1 or KQC45605.1. Included by getModelFromHomology
- oleoyl-CoA + diglyceride (1-18:1, 2-18:1) → CoA + triglyceride (1-18:1, 2-18:1, 3-18:1) in the lipid particle. diacylglycerol acyltransferase (1-18:1, 2-18:1, 3-18:1), lipid particle (EC 2.3.1.20, 2.3.1.22), encoded by KQC40924.1. Included by getModelFromHomology
- triglyceride (1-18:1, 2-18:1, 3-18:1) + H2O → H+ + oleate + diglyceride (1-18:1, 2-18:1) in the lipid particle. TAG lipase (1-18:1, 2-18:1, 3-18:1), lipid particle (EC 3.1.1.-, 3.1.1.3), encoded by KQC41069.1 or KQC42058.1 or KQC42546.1 or KQC45605.1. Included by getModelFromHomology
- diglyceride (1-18:1, 2-18:1) + H2O → H+ + oleate + 1-monoglyceride (18:1) in the lipid particle. DAG lipase (1-18:1, 2-18:1), lipid particle (EC 3.1.1.3), encoded by KQC42058.1. Included by getModelFromHomology